Tyrosine metabolism in Bacteroides fragilis CL07T00C01
Subsystem of AGORA2 Bacteroides fragilis CL07T00C01, a genome-scale metabolic model of Bacteroides fragilis CL07T00C01, version 2.01. It holds 12 reactions and 34 genes.

1. 3, 4-Dihydroxyphenylethyleneglycol:NAD+ Oxidoreductase (34DHOXPEGOX), EC 1.1.1.1
   3,4-Dihydroxymandelaldehyde + H+ + NADH <-> 3,4-Dihydroxyphenylethyleneglycol + NAD+  (cytosol)
   Genes: WP_005793368.1
   Rhea 31150; KEGG R04880; MetaNetX MNXR94833

2. 2-hydroxyhepta-2,4-diene-1,7-dioate isomerase (HHDDI), EC 4.1.1.68
   2-Hydroxyhepta-2-4-dienedioate <-> 2-Oxohept-3-ene-1,7-dioate  (cytosol)
   Genes: WP_005799130.1
   MetaNetX MNXR85184

3. Arogenate dehydrogenase (NAD+) (L_AROND), EC 1.3.1.43
   L-Arogenate + NAD+ <-> CO2 + NADH + L-tyrosine  (cytosol)
   Genes: 997882.3.4079_24.peg
   MetaNetX MNXR7251

4. 2-iminoacetate synthase (2IMZS)
   S-Adenosyl-L-methionine + NADPH + L-tyrosine <-> 5-Deoxyadenosine + H+ + Iminoglycine + L-methionine + NADP+ + p-Cresol  (cytosol)
   Genes: 997882.3.196.peg or 997882.3.4010.peg

5. Tyrosine Transaminase (TYRTA), EC 2.6.1.1, 2.6.1.5, 2.6.1.57, 2.6.1.9
   2-Oxoglutarate + L-tyrosine <-> 3-(4-hydroxyphenyl)pyruvate + L-glutamate  (cytosol)
   Genes: 997882.3.2386_21.peg or 997882.3.3221_21.peg or 997882.3.4077_21_16.peg or 997882.3.4077_21_16.peg or 997882.3.4396_20.peg or 997882.3.863_21.peg
   KEGG R00734; MetaNetX MNXR105000

6. indolepyruvate ferredoxin oxidoreductase (hydroxyphenylpyvurate) (IOR3), EC 1.2.7.8
   3-(4-hydroxyphenyl)pyruvate + CoA + Oxidized ferredoxin + H+ <-> CO2 + Reduced ferredoxin + 4-Hydroxyphenylacetyl-CoA  (cytosol)

7. phenylacetate-CoA ligase (hydroxyphenylacetate) (PACCOAL2r), EC 6.2.1.-
   4-hydroxyphenylacetate + ATP + CoA <-> AMP + 4-Hydroxyphenylacetyl-CoA + Diphosphate  (cytosol)

8. 3-Maleylpyruvate cis-trans-isomerase (MPTI)
   Maleylpyruvate <-> 3-Fumarylpyruvate  (cytosol)
   Genes: WP_005795894.1 or WP_005799064.1 or WP_005799062.1 or HMPREF1055_RS07915 or WP_005797190.1 or WP_005794500.1 or WP_005791914.1 or WP_005790721.1

9. prephenate dehydrogenase (PPND), EC 1.3.1.12
   NAD+ + Prephenate -> 3-(4-hydroxyphenyl)pyruvate + CO2 + NADH  (cytosol)
   Genes: 997882.3.4079_24.peg
   MetaNetX MNXR4402

10. PrephenateNADP+ oxidoreductase(decarboxylating) (PPND2), EC 1.3.1.13
   NADP+ + Prephenate -> 3-(4-hydroxyphenyl)pyruvate + CO2 + NADPH  (cytosol)
   Genes: HMPREF1055_RS03505
   MetaNetX MNXR4403

11. ATP:[protein]-L-tyrosine O-phosphotransferase (receptor-type) (PTPT)
   ATP + H+ + Protein tyrosine <-> Protein Tyrosine Phosphate + ADP  (cytosol)
   Genes: WP_005796646.1 or WP_005798353.1 or WP_005797185.1 or WP_005798068.1 or WP_005796849.1 or WP_005786905.1 or WP_005798968.1 or WP_005784497.1 or WP_005795582.1 or WP_032535102.1 or WP_011203638.1 or WP_005796281.1 or WP_005795799.1 or WP_032535093.1

12. Catechol O-Methyltransferase (RE2124C), EC 2.1.1.6
   S-Adenosyl-L-methionine + Tyramine -> N-methyltyraminium + S-Adenosyl-L-homocysteine + H+  (cytosol)
   Genes: HMPREF1055_RS20715
   MetaNetX MNXR7608

Genes: 997882.3.196.peg, 997882.3.4010.peg, WP_005793368.1, WP_005799130.1, 997882.3.4079_24.peg, WP_005795894.1, WP_005799064.1, WP_005799062.1, HMPREF1055_RS07915, WP_005797190.1, WP_005794500.1, WP_005791914.1, WP_005790721.1, HMPREF1055_RS03505, WP_005796646.1, WP_005798353.1, WP_005797185.1, WP_005798068.1, WP_005796849.1, WP_005786905.1, WP_005798968.1, WP_005784497.1, WP_005795582.1, WP_032535102.1, WP_011203638.1, WP_005796281.1, WP_005795799.1, WP_032535093.1, HMPREF1055_RS20715, 997882.3.2386_21.peg, 997882.3.3221_21.peg, 997882.3.4077_21_16.peg, 997882.3.4396_20.peg, 997882.3.863_21.peg